Pyruvate metabolism in Fusobacterium nucleatum subsp. animalis D11
Subsystem of AGORA 1.03 Fusobacterium nucleatum subsp. animalis D11, a genome-scale metabolic model of Fusobacterium nucleatum subsp. animalis D11. It holds 17 reactions and 21 genes.

1. acetate kinase (ACKr), EC 2.7.2.1, 2.7.2.15
   acetate + ATP ⇌ Acetyl phosphate + ADP  (cytosol)
   Genes: 556264.3.peg.129

2. phosphotransacetylase (PTAr), EC 2.3.1.8
   Acetyl-CoA + hydrogenphosphate ⇌ Acetyl phosphate + Coenzyme A  (cytosol)
   Genes: 556264.3.peg.127 and 556264.3.peg.128

3. alcohol dehydrogenase (glycerol) (ALCD19), EC 1.1.1.21, 1.1.1.72
   D-Glyceraldehyde + proton + Nicotinamide adenine dinucleotide - reduced ⇌ Glycerol + Nicotinamide adenine dinucleotide  (cytosol)
   Genes: 556264.3.peg.1185 or 556264.3.peg.573

4. alcohol dehydrogenase (butanol) (ALCD4), EC 1.1.1, 1.1.1.-
   butanol + Nicotinamide adenine dinucleotide ⇌ Butanal + proton + Nicotinamide adenine dinucleotide - reduced  (cytosol)

5. Dihydroxyacetone phosphotransferase (DHAPT), EC 2.7.1.121
   glycerone + Phosphoenolpyruvate → Dihydroxyacetone phosphate + pyruvate  (cytosol)
   Genes: 556264.3.peg.555 and 556264.3.peg.556 and 556264.3.peg.557

6. D-Lactate Dehydrogenase (LDH_D), EC 1.1.1.28
   (R)-lactate + Nicotinamide adenine dinucleotide ⇌ proton + Nicotinamide adenine dinucleotide - reduced + pyruvate  (cytosol)
   Genes: 556264.3.peg.315 or 556264.3.peg.333

7. pyruvate formate lyase (PFL), EC 2.3.1.54
   Coenzyme A + pyruvate → Acetyl-CoA + Formate  (cytosol)
   Genes: 556264.3.peg.246 and 556264.3.peg.247

8. Acetyl-CoA:carbon-dioxide ligase (ADP-forming) (ACCOACL)
   Acetyl-CoA + Carboxybiotin-carboxyl-carrier protein → Holocarboxylase (biotin covalent bound to Lys residue of apoC) + Malonyl-CoA  (cytosol)
   Genes: (556264.3.peg.1043 and 556264.3.peg.1044) or 556264.3.peg.678

9. Pyruvate-flavodoxin oxidoreductase (EC 1.2.7.-) (POR4)
   Acetyl-CoA + carbon dioxide + Reduced ferredoxin ⇌ Coenzyme A + Oxidized ferredoxin + proton + pyruvate  (cytosol)
   Genes: 556264.3.peg.130 or 556264.3.peg.471

10. Lactaldehyde Dehydrogenase (LCADi), EC 1.2.1.22
   Water + (S)-lactaldehyde + Nicotinamide adenine dinucleotide → 2 proton + (S)-lactate + Nicotinamide adenine dinucleotide - reduced  (cytosol)
   Genes: 556264.3.peg.282

11. L-Lactate dehydrogenase, irreversible (L_LACD)
   2 Ferricytochrome c + (S)-lactate → 2 Ferrocytochrome C + 2 proton + pyruvate  (cytosol)
   Genes: 556264.3.peg.156

12. L-Lactate dehydrogenase (ubiquinone) (L_LACD2), EC 1.1.2.3
   (S)-lactate + Ubiquinone-8 → pyruvate + Ubiquinol-8  (cytosol)
   Genes: 556264.3.peg.156

13. L-Lactate dehydrogenase (menaquinone) (L_LACD3), EC 1.1.2.3
   (S)-lactate + Menaquinone 8 → Menaquinol 8 + pyruvate  (cytosol)
   Genes: 556264.3.peg.156

14. D-Lactate dehydrogenase irreversible (D_LACD)
   2 Ferricytochrome c + (R)-lactate → 2 Ferrocytochrome C + 2 proton + pyruvate  (cytosol)
   Genes: 556264.3.peg.315 or 556264.3.peg.333

15. Hydroxyacylglutathione Hydrolase (GLYOX), EC 3.1.2.6
   Water + (R)-S-lactoylglutathionate(1-) → Reduced glutathione + proton + (R)-lactate  (cytosol)
   Genes: 556264.3.peg.148

16. Lactoylglutathione Lyase (LGTHL), EC 4.4.1.5
   Reduced glutathione + methylglyoxal → (R)-S-lactoylglutathionate(1-)  (cytosol)
   Genes: 556264.3.peg.1712

17. D-lactate dehydrogenase (LDH_D2)
   (R)-lactate + Ubiquinone-8 → pyruvate + Ubiquinol-8  (cytosol)
   Genes: 556264.3.peg.315 or 556264.3.peg.333